De Novo Triacylglycerol Biosynthesis TG(20:0/20:0/a-15:0) (SMP0105509, PW106550)

Organism: Rattus norvegicus
Category: Metabolic

Description:
A triglyceride (TG, triacylglycerol, TAG, or triacylglyceride) is an ester derived from glycerol and three fatty acids. Triglycerides are the main constituents of body fat in humans and other animals, as well as vegetable fat. They are also present in the blood to enable the bidirectional transference of adipose fat and blood glucose from the liver, and are a major component of human skin oils (Wikipedia). De novo biosynthesis of triglycerides is also known as the phosphatidic acid pathway, and it is mainly associated with the liver and adipose tissue. All membrane-localized enzymes are coloured dark green in the image. First, dihydroxyacetone phosphate (or glycerone phosphate) from glycolysis is used by the cytosolic enzyme glycerol-3-phosphate dehydrogenase [NAD(+)] to synthesize sn-glycerol 3-phosphate. Second, the mitochondrial outer membrane enzyme glycerol-3-phosphate acyltransferase esterifies an acyl-group to the sn-1 position of sn-glycerol 3-phosphate to form 1-acyl-sn-glycerol 3-phosphate (lysophosphatidic acid or LPA). The next three steps are localized to the endoplasmic reticulum membrane. The enzyme 1-acyl-sn-glycerol-3-phosphate acyltransferase converts LPA into phosphatidic acid (1,2-diacyl-sn-glycerol 3-phosphate) by esterifying an acyl-group to the sn-2 position of the glycerol backbone. Next, magnesium-dependent phosphatidate phosphatase catalyzes the conversion of phosphatidic acid into diacylglycerol. Last, the enzyme diacylglycerol O-acyltransferase synthesizes triacylglycerol from diacylglycerol and a fatty acyl-CoA.

Proteins:
Glycerol-3-phosphate dehydrogenase [NAD(+)] (Gpd1l, D3ZAP9); Glycerol-3-phosphate acyltransferase 2, mitochondrial (Gpat2, D3ZI76); 1-acylglycerol-3-phosphate O-acyltransferase 1; Lipin 2; Diacylglycerol O-acyltransferase 1 (Dgat1, Q9ERM3)

Metabolites:
Anteisopentadecanoyl-CoA; Coenzyme A; DG(20:0/20:0/0:0); Dihydroxyacetone phosphate; Eicosanoyl-CoA; Glycerol 3-phosphate; Hydrogen Ion; LPA(20:0/0:0); NAD; NADH; PA(20:0/20:0); Phosphate; TG(20:0/20:0/a-15:0); Water

Reactions and transport:
1. NADH + Dihydroxyacetone phosphate + Hydrogen Ion => NAD + Glycerol 3-phosphate; enzyme: Glycerol-3-phosphate dehydrogenase [NAD(+)], cytoplasmic (Gpd1l)
2. Eicosanoyl-CoA + Glycerol 3-phosphate => Coenzyme A + LPA(20:0/0:0); enzyme: Glycerol-3-phosphate acyltransferase 2, mitochondrial (Gpat2)
3. Transport: LPA(20:0/0:0) [Mitochondrial Outer Membrane] => LPA(20:0/0:0) [Endoplasmic Reticulum Membrane]
4. Eicosanoyl-CoA + LPA(20:0/0:0) => Coenzyme A + PA(20:0/20:0); enzyme: 1-acylglycerol-3-phosphate O-acyltransferase 1
5. Water + PA(20:0/20:0) => DG(20:0/20:0/0:0) + Phosphate; enzyme: Lipin 2
6. Anteisopentadecanoyl-CoA + DG(20:0/20:0/0:0) => Coenzyme A + TG(20:0/20:0/a-15:0); enzyme: Diacylglycerol O-acyltransferase (Dgat1)

Linked pathways:
Glycolysis via Dihydroxyacetone phosphate